superpathway of chorismate metabolism in Lactiplantibacillus plantarum
Subsystem of Lactobacillus plantarum strain LP2 (Tjmoutinho/Lactobacillus), a genome-scale metabolic model of Lactiplantibacillus plantarum. It holds 3 reactions and 2 genes.
The model file names no subsystems; reactions are grouped by the subsystem or pathway that their identifiers have in BiGG, VMH, KEGG or MetaCyc, so a group may be only a fragment of its pathway.

reaction | equation | compartment | EC | gene rule | PMID
GTP 7,8-8,9-dihydrolase | H2O + GTP → Formate + H+ + 7,8-Dihydroneopterin 3'-triphosphate | cytosol | 3.5.4.16 | 1590_._467_._peg_._2872 or 1590_._467_._peg_._2898 | -
1,4-dihydroxy-2-naphthoate octaprenyltransferase | 1-4-Dihydroxy-2-naphthoate + Farnesylfarnesylgeraniol → CO2 + PPi + 2-Demethylmenaquinol 8 | cytosol | 2.5.1.74 | - | -
S-adenosylmethione:2-demthylmenaquinole methyltransferase (menaquinone 8) | S-Adenosyl-L-methionine + 2-Demethylmenaquinol 8 → S-Adenosyl-homocysteine + H+ + Menaquinol 8 | cytosol | 2.1.1.163 | - | -